One subsystem of 423212.4 (emmamglass/PATHGENN), a genome-scale metabolic model of Legionella pneumophila 2300/99 Alcoy: 3 reactions and 6 genes.
The model file names no subsystems; reactions are grouped by the subsystem or pathway that their identifiers have in BiGG, VMH, KEGG or MetaCyc, so a group may be only a fragment of its pathway.
The model names genes by KEGG entries, such as aba:Acid345_2787. These are probably homologs, not this organism's own genes.

reaction | equation | compartment | EC | gene rule | PMID
5-fluoromuconolactone lactonohydrolase | 5-Fluoromuconolactone + H2O <-> F- + 2 H+ + Maleylacetate | cytosol | 3.1.1.45 | aba:Acid345_2787 or lpc:LPC_1064 or xba:C7S18_18470 or nfn:NFRAN_0591 or eame:GXP68_19990 | -
4-fluoromuconolactone lactonohydrolase | 4-Fluoromuconolactone + H2O <-> 2 H+ + F- + Maleylacetate | cytosol | 3.1.1.45 | aba:Acid345_2787 or lpc:LPC_1064 or xba:C7S18_18470 or nfn:NFRAN_0591 or eame:GXP68_19990 | -
4-fluoromuconolactone lyase (decyclizing) | 4-Fluoromuconolactone -> 3-Fluoro-cis,cis-muconate + H+ | cytosol | 5.5.1.1 | bgm:CAL15_16890 | -

Genes: aba:Acid345_2787, lpc:LPC_1064, xba:C7S18_18470, nfn:NFRAN_0591, eame:GXP68_19990, bgm:CAL15_16890

Subsystem: Fluorobenzoate degradation